One subsystem of Pichia pastoris (DTUBiobuilder-2021/Pheast), a genome-scale metabolic model of Komagataella pastoris: 13 reactions and 10 genes.

reaction | equation | compartment | EC | gene rule | PMID
L-2-Aminoadipate-6-semialdehyde:NAD+ 6-oxidoreductase | H2O_H2O + NAD+_C21H28N7O14P2 + L-2-Aminoadipate 6-semialdehyde_C6H11NO3 -> NADH_C21H29N7O14P2 + H+_H + L-2-Aminoadipate_C6H11NO4 | cytosol | - | PAS_chr1-4_0153 | -
2-oxoadipate dehydrogenase complex | NAD+_C21H28N7O14P2 + CoA_C21H36N7O16P3S + 2-Oxoadipate_C6H8O5 -> NADH_C21H29N7O14P2 + H+_H + CO2_CO2 + Glutaryl-CoA_C26H42N7O19P3S | cytosol | - | PAS_chr2-1_0089 or PAS_chr1-3_0094 | -
Glutaryl-CoA:(acceptor) 2,3-oxidoreductase | NAD+_C21H28N7O14P2 + Glutaryl-CoA_C26H42N7O19P3S -> NADH_C21H29N7O14P2 + H+_H + CO2_CO2 + Crotonoyl-CoA_C25H40N7O17P3S | cytosol | - | - | -
(S)-3-Hydroxybutanoyl-CoA hydro-lyase | H2O_H2O + Crotonoyl-CoA_C25H40N7O17P3S -> (S)-3-Hydroxybutanoyl-CoA_C25H42N7O18P3S | cytosol | - | - | -
(S)-3-Hydroxybutanoyl-CoA:NAD+ oxidoreductase | NAD+_C21H28N7O14P2 + (S)-3-Hydroxybutanoyl-CoA_C25H42N7O18P3S -> NADH_C21H29N7O14P2 + H+_H + Acetoacetyl-CoA_C25H40N7O18P3S | cytosol | - | - | -
histone-lysine N-methyltransferase | Protein lysine_C7H13N3O2R2 + S-Adenosyl-L-methionine_C15H22N6O5S -> Protein N6-methyl-L-lysine_C8H15N3O2R2 + S-Adenosyl-L-homocysteine_C14H20N6O5S | cytosol | - | PAS_chr1-4_0287 or PAS_chr2-2_0494 or PAS_chr3_1133 | -
S-Adenosyl-L-methionine:cytochrome-c-L-lysine N6-methyltransferase | S-Adenosyl-L-methionine_C15H22N6O5S + Protein N6-methyl-L-lysine_C8H15N3O2R2 -> S-Adenosyl-L-homocysteine_C14H20N6O5S + Protein N6,N6-dimethyl-L-lysine_C9H17N3O2R2 | cytosol | - | PAS_chr2-2_0494 or PAS_chr3_1133 | -
S-Adenosyl-L-methionine:cytochrome-c-L-lysine N6-methyltransferase | S-Adenosyl-L-methionine_C15H22N6O5S + Protein N6,N6-dimethyl-L-lysine_C9H17N3O2R2 -> S-Adenosyl-L-homocysteine_C14H20N6O5S + Protein N6,N6,N6-trimethyl-L-lysine_C10H20N3O2R2 | cytosol | - | PAS_chr2-2_0494 or PAS_chr3_1133 | -
Hydrolases | 2 H2O_H2O + Protein N6,N6,N6-trimethyl-L-lysine_C10H20N3O2R2 -> N6,N6,N6-Trimethyl-L-lysine_C9H20N2O2 + 2 Protein_C2H4NO2R(C2H2NOR)n | cytosol | - | PAS_chr1-4_0187 or PAS_chr4_0874 | -
N6,N6,N6-Trimethyl-L-lysine,2-oxoglutarate:oxygen oxidoreductase | 2-Oxoglutarate_C5H6O5 + Oxygen_O2 + N6,N6,N6-Trimethyl-L-lysine_C9H20N2O2 -> CO2_CO2 + Succinate_C4H6O4 + 3-Hydroxy-N6,N6,N6-trimethyl-L-lysine_C9H21N2O3 | cytosol | - | - | -
3-hydroxy-6-N-trimethyllysine aldolase | 3-Hydroxy-N6,N6,N6-trimethyl-L-lysine_C9H21N2O3 -> 4-Trimethylammoniobutanal_C7H16NO + Glycine_C2H5NO2 | cytosol | - | - | -
4-Trimethylammoniobutanal:NAD+ 1-oxidoreductase | H2O_H2O + NAD+_C21H28N7O14P2 + 4-Trimethylammoniobutanal_C7H16NO -> NADH_C21H29N7O14P2 + H+_H + 4-Trimethylammoniobutanoate_C7H16NO2 | cytosol | - | - | -
4-Trimethylammoniobutanoate,2-oxoglutarate:oxygen oxidoreductase | 2-Oxoglutarate_C5H6O5 + Oxygen_O2 + 4-Trimethylammoniobutanoate_C7H16NO2 -> Carnitine_C7H16NO3 + CO2_CO2 + Succinate_C4H6O4 | cytosol | - | PAS_chr1-1_0127 or PAS_chr1-4_0675 | -

Genes: PAS_chr1-1_0127, PAS_chr1-4_0675, PAS_chr1-4_0153, PAS_chr2-1_0089, PAS_chr1-3_0094, PAS_chr2-2_0494, PAS_chr3_1133, PAS_chr1-4_0287, PAS_chr1-4_0187, PAS_chr4_0874

Subsystem: Lysine degradation